One subsystem of Path2Models BMID000000141636, a genome-scale metabolic model of Streptococcus pneumoniae (strain CGSP14): 4 reactions and 6 genes.
The model assigns no subsystems; reactions are grouped by the KEGG pathway of their KEGG reaction, so a group may be only a fragment of its pathway. Arrows are two-way because the pipeline did not curate directions.

1. Digalactosylceramide galactohydrolase, EC 3.2.1.22
   H2O + lactosyl-N-acylsphingosine <-> D-galactosyl-N-acylsphingosine + D-galactopyranose  (intracellular)
   Genes: SPCG_1872 or SPCG_2129

2. Acylneuraminyl hydrolase, EC 3.2.1.18
   H2O + GM4 <-> H(+) + N-acetylneuraminate + D-galactosyl-N-acylsphingosine  (intracellular)
   Genes: SPCG_0853 or SPCG_1660 or SPCG_1665

3. R06099, EC 3.2.1.23
   H2O + lactosyl-N-acylsphingosine <-> beta-D-glucosyl-(1<->1)-ceramide + D-galactopyranose  (intracellular)
   Genes: SPCG_0603

4. UDP-galactose:beta-D-glucosyl-(1<->1)-ceramide beta-1,4-galactosyltransferase, EC 2.4.1.274, 2.4.1.275
   H(+) + UDP + lactosyl-N-acylsphingosine <-> beta-D-glucosyl-(1<->1)-ceramide + UDP-alpha-D-galactose  (intracellular)
   Genes: SPCG_0603

Subsystem: Sphingolipid metabolism